all-trans-farnesol biosynthesis in Bacteroides uniformis ATCC 8492
Subsystem of Generated by homology with MetaCyc database (JunGeng/Microbiota-D3), a genome-scale metabolic model of Bacteroides uniformis ATCC 8492. It holds 3 reactions and 3 genes.

1. geranyl pyrophosphate synthase;dimethylallyltransferase;geranylpyrophosphate synthase;geranyl diphosphate synthase;dimethylallyltranstransferase (GPPSYN-RXN), EC 2.5.1.1
   dimethylallyl diphosphate + isopentenyl diphosphate → geranyl diphosphate + diphosphate  (system)
   Genes: QWU49_RS05120 [WP_005826176.1] or QWU49_RS18860 [WP_034525526.1]
   Rhea 22408; KEGG R01658

2. farnesyl diphosphate synthase;omega,E,E-farnesyl diphosphate synthase;farnesyl pyrophosphate synthase (FPPSYN-RXN), EC 2.5.1.10
   isopentenyl diphosphate + geranyl diphosphate → (2E,6E)-farnesyl diphosphate + diphosphate  (system)
   Genes: QWU49_RS05120 [WP_005826176.1] or QWU49_RS18860 [WP_034525526.1]
   Rhea 19361; KEGG R02003

3. (E,E,)-farnesol synthase;(2E,6E)-farnesyl diphosphate phosphatase (RXN-8617), EC 3.1.7.6
   (2E,6E)-farnesyl diphosphate + H2O → (2E,6E)-farnesol + diphosphate  (system)
   Genes: QWU49_RS00680 [WP_005830034.1]
   Rhea 27527; KEGG R08697

Genes: QWU49_RS05120, QWU49_RS18860, QWU49_RS00680